One subsystem of Gut microbiome atlas model msp_0140, a genome-scale metabolic model of Klebsiella oxytoca (metagenomic species pangenome msp_0140): 19 reactions.
The model file names no subsystems; reactions are grouped by the subsystem or pathway that their identifiers have in BiGG, VMH, KEGG or MetaCyc, so a group may be only a fragment of its pathway.

reaction | equation | compartment | EC | gene rule | PMID
ATP:oxaloacetate carboxy-lyase (transphosphorylating) | ATP + Oxaloacetate + H+ -> ADP + CO2 + Phosphoenolpyruvate | cytosol | 4.1.1.49 | - | -
ATP:pyruvate O2-phosphotransferase | ADP + Phosphoenolpyruvate -> ATP + Pyruvate | cytosol | 2.7.1.40 | - | -
pyruvate:thiamin diphosphate acetaldehydetransferase | Pyruvate + TPP + H+ -> CO2 + 2-Hydroxyethyl-ThPP | cytosol | 1.2.4.1, 2.2.1.6, 4.1.1.1 | - | -
(S)-Lactate:NAD+ oxidoreductase | NADH + Pyruvate + H+ -> NAD + L-Lactate | cytosol | 1.1.1.27 | - | -
pyruvate:ferredoxin 2-oxidoreductase (CoA-acetylating) | CoA + Pyruvate + 2 Oxidizedferredoxin -> CO2 + Acetyl-CoA + 2 H+ + 2 Reducedferredoxin | cytosol | 1.2.7.1 | - | -
2-Phospho-D-glycerate hydro-lyase | 2-Phospho-D-glycerate <-> H2O + Phosphoenolpyruvate | cytosol | 4.2.1.11 | - | -
Ethanol:NAD+ oxidoreductase | NAD + Ethanol <-> NADH + H+ + Acetaldehyde | cytosol | 1.1.1.1, 1.1.1.71 | - | -
Acetaldehyde:NAD+ oxidoreductase | H2O + NAD + Acetaldehyde -> NADH + Acetate + 2 H+ | cytosol | 1.2.1.3, 1.2.1.5 | - | -
Acetate:CoA ligase (AMP-forming) | ATP + CoA + Acetate + H+ -> PPi + AMP + Acetyl-CoA | cytosol | 6.2.1.1 | - | -
alpha-D-Glucose 1-phosphate 1,6-phosphomutase | Glucose-1-phosphate <-> D-glucose-6-phosphate | cytosol | 5.4.2.2, 5.4.2.5 | - | -
alpha-D-Glucose 6-phosphate ketol-isomerase | D-glucose-6-phosphate <-> beta-D-Glucose 6-phosphate | cytosol | 5.1.3.15, 5.3.1.9 | - | -
beta-D-Glucose 6-phosphate ketol-isomerase | beta-D-Glucose 6-phosphate <-> D-fructose-6-phosphate | cytosol | 5.3.1.9 | - | -
D-Glyceraldehyde-3-phosphate ketol-isomerase | Glyceraldehyde3-phosphate <-> Glycerone-phosphate | cytosol | 5.3.1.1 | - | -
D-Glyceraldehyde-3-phosphate:NAD+ oxidoreductase(phosphorylating) | NAD + Phosphate + Glyceraldehyde3-phosphate <-> NADH + 1,3-Bisphospho-D-glycerate | cytosol | 1.2.1.12, 1.2.1.13, 1.2.1.59 | - | -
ATP:3-phospho-D-glycerate 1-phosphotransferase | ADP + 1,3-Bisphospho-D-glycerate -> ATP + H+ + 3-Phosphoglycerate | cytosol | 2.7.2.3 | - | -
2-Phospho-D-glycerate 2,3-phosphomutase | 2-Phospho-D-glycerate <-> 3-Phosphoglycerate | cytosol | 5.4.2.1, 5.4.2.4 | - | -
alpha-D-Glucose 1-epimerase | D-Glucose <-> beta-D-Glucose | cytosol | 5.1.3.3 | - | -
ATP:D-glucose 6-phosphotransferase | ATP + beta-D-Glucose -> ADP + beta-D-Glucose 6-phosphate | cytosol | 2.7.1.1, 2.7.1.2 | - | -
Protein-N(pai)-phosphohistidine:sugar N(pai)-phosphotransferase | D-Glucose + H+ + Protein N-pros-phosphohistidine -> D-glucose-6-phosphate + Protein histidine | cytosol | 2.7.1.69 | - | -

Subsystem: Glycolysis / Gluconeogenesis